# Cardiolipin Biosynthesis CL(15:0/16:1(9Z)/18:1(9Z)/22:1(13Z)) (SMP0097892, PW098915)

Organism: Drosophila melanogaster
Category: Metabolite Pathway / Metabolic

## Summary
Cardiolipin (CL) is an important component of the inner mitochondrial membrane where it constitutes about 20% of the total lipid composition. It is essential for the optimal function of numerous enzymes that are involved in mitochondrial energy metabolism (Wikipedia). Cardiolipin biosynthesis occurs mainly in the mitochondria, but there also exists an alternative synthesis route for CDP-diacylglycerol that takes place in the endoplasmic reticulum. This second route may supplement this pathway. All membrane-localized enzymes are coloured dark green in the image. First, dihydroxyacetone phosphate (or glycerone phosphate) from glycolysis is used by the cytosolic enzyme glycerol-3-phosphate dehydrogenase [NAD(+)] to synthesize sn-glycerol 3-phosphate. Second, the mitochondrial outer membrane enzyme glycerol-3-phosphate acyltransferase esterifies an acyl-group to the sn-1 position of sn-glycerol 3-phosphate to form 1-acyl-sn-glycerol 3-phosphate (lysophosphatidic acid or LPA). Third, the enzyme 1-acyl-sn-glycerol-3-phosphate acyltransferase converts LPA into phosphatidic acid (PA or 1,2-diacyl-sn-glycerol 3-phosphate) by esterifying an acyl-group to the sn-2 position of the glycerol backbone. PA is then transferred to the inner mitochondrial membrane to continue cardiolipin synthesis. Fourth, magnesium-dependent phosphatidate cytidylyltransferase catalyzes the conversion of PA into CDP-diacylglycerol. Fifth, CDP-diacylglycerol--glycerol-3-phosphate 3-phosphatidyltransferase synthesizes phosphatidylglycerophosphate (PGP). Sixth, phosphatidylglycerophosphatase and protein-tyrosine phosphatase dephosphorylates PGP to form phosphatidylglycerol (PG). Last, cardiolipin synthase catalyzes the synthesis of cardiolipin by transferring a phosphatidyl group from a second CDP-diacylglycerol to PG. It requires a divalent metal cation cofactor.

## Reactions
1. NADH + Dihydroxyacetone phosphate + Hydrogen Ion => NAD + Glycerol 3-phosphate; catalyst: Glycerol-3-phosphate dehydrogenase [NAD(+)], cytoplasmic (Gpdh)
2. Pentadecanoyl-CoA + Glycerol 3-phosphate => Coenzyme A + LPA(15:0/0:0); catalyst: BcDNA.GH07066 (mino)
3. LPA(15:0/0:0) + Palmitoleyl-CoA => Coenzyme A + PA(15:0/16:1(9Z)); catalyst: 1-acyl-sn-glycerol-3-phosphate acyltransferase (Agpat1)
4. Transport: PA(15:0/16:1(9Z)) [Mitochondrial Outer Membrane] => PA(15:0/16:1(9Z)) [Mitochondrial Inner Membrane]
5. Cytidine triphosphate + PA(15:0/16:1(9Z)) => CDP-DG(15:0/16:1(9Z)) + Pyrophosphate; catalyst: Phosphatidate cytidylyltransferase (CdsA-RA); EC 2.7.7.41
6. CDP-DG(15:0/16:1(9Z)) + Glycerol 3-phosphate => Cytidine monophosphate + PGP(15:0/16:1(9Z)); catalyst: CDP-diacylglycerol--glycerol-3-phosphate 3-phosphatidyltransferase (PL D); EC 2.7.8.5
7. Water + PGP(15:0/16:1(9Z)) => PG(15:0/16:1(9Z)) + Phosphate; catalyst: Phosphatidylglycerophosphatase and protein-tyrosine phosphatase 1 (PTPMT1)
8. CDP-DG(18:1(9Z)/22:1(13Z)) + PG(15:0/16:1(9Z)) => Cytidine monophosphate + CL(15:0/16:1(9Z)/18:1(9Z)/22:1(13Z)); catalyst: Probable cardiolipin synthase (CMP-forming) (CLS)

## Linked pathways
Glycolysis via Dihydroxyacetone phosphate

## Proteins
Phosphatidate cytidylyltransferase (CdsA-RA, B6IDT4); BcDNA.GH07066 (mino, Q9Y137); 1-acyl-sn-glycerol-3-phosphate acyltransferase (Agpat1, Q9VYJ4); Glycerol-3-phosphate dehydrogenase [NAD(+)], cytoplasmic (Gpdh, Q9VML0); CDP-diacylglycerol--glycerol-3-phosphate 3-phosphatidyltransferase (PL D, Q9VE36); Phosphatidylglycerophosphatase and protein-tyrosine phosphatase 1 (PTPMT1, Q9VCI6); Probable cardiolipin synthase (CMP-forming) (CLS, Q9VBN4)

## Metabolites
CDP-DG(15:0/16:1(9Z)); CDP-DG(18:1(9Z)/22:1(13Z)); CL(15:0/16:1(9Z)/18:1(9Z)/22:1(13Z)); Coenzyme A; Cytidine monophosphate; Cytidine triphosphate; Dihydroxyacetone phosphate; Glycerol 3-phosphate; Hydrogen Ion; LPA(15:0/0:0); NAD; NADH; PA(15:0/16:1(9Z)); PG(15:0/16:1(9Z)); PGP(15:0/16:1(9Z)); Palmitoleyl-CoA; Pentadecanoyl-CoA; Phosphate; Pyrophosphate; Water

## References
PMID 21676256, PMID 22409430, PMID 21985965, PMID 10731132, PMID 12537568, PMID 12537572